Folate biosynthesis in Fusobacterium nucleatum
Subsystem of 851.301 (emmamglass/PATHGENN), a genome-scale metabolic model of Fusobacterium nucleatum. It holds 13 reactions and 11 genes.
The model file names no subsystems; reactions are grouped by the subsystem or pathway that their identifiers have in BiGG, VMH, KEGG or MetaCyc, so a group may be only a fragment of its pathway.
Identifiers like fhw:RN87_01205 are KEGG genes, often of other species, which seem to stand in for this genome's matching genes.

reaction | equation | compartment | EC | gene rule | PMID
Aminodeoxychorismate Synthase | L-Glutamine + Chorismate <=> ADC + L-Glutamate | cytosol | 2.6.1.85 | fhw:RN87_01205 or fhw:RN87_01200 | -
7,8-dihydrofolate synthetase | ATP + L-Glutamate + Dihydropteroate => ADP + Phosphate + H+ + Dihydrofolate | cytosol | 6.3.2.12, 6.3.2.17 | fnu:FN1014 or erm:EYR00_09860 | -
Aminodeoxychorismate Lyase | ADC => Pyruvate + H+ + ABEE | cytosol | 4.1.3.38 | fnu:FN1729 | -
(2-amino-4-hydroxy-7,8-dihydropteridin-6-yl)methyl-diphosphate:4-aminobenzoate 2-amino-4-hydroxydihydropteridine-6-methenyltransferase | ABEE + 2-Amino-4-hydroxy-6-hydroxymethyl-7-8-dihydropteridinediphosphate => Dihydropteroate + PPi | cytosol | 2.5.1.15 | fhw:RN87_01600 | -
2-Amino-4-hydroxy-6-hydroxymethyl-7,8-dihydropteridine:4- | 6-hydroxymethyl dihydropterin + ABEE <=> H2O + Dihydropteroate | cytosol | 2.5.1.15 | fhw:RN87_01600 | -
Gtp 8,9-Hydrolase | H2O + GTP => Formamidopyrimidine nucleoside triphosphate + H+ | cytosol | 3.5.4.16 | fhw:RN87_01610 or fus:HMPREF0409_01019 | -
Formamidopyrimidine Nucleoside Triphosphate Amidohydrolase | H2O + Formamidopyrimidine nucleoside triphosphate <=> 2,5-Diaminopyrimidine nucleoside triphosphate + Formate + H+ | cytosol | 3.5.4.16 | fhw:RN87_01610 or fus:HMPREF0409_01019 | -
2,5-Diaminopyrimidine Nucleoside Triphosphate Mutase | 2,5-Diaminopyrimidine nucleoside triphosphate <=> 2,5-Diamino-6-(5'-triphosphoryl-3',4'-trihydroxy-2'-oxopentyl)- amino-4-oxopyrimidine | cytosol | 3.5.4.16 | fhw:RN87_01610 or fus:HMPREF0409_01019 | -
2-Amino-4-Hydroxy-6-(Erythro-1,2,3-Trihydroxypropyl) Dihydropteridine Triphosphate Hydrolase | 2,5-Diamino-6-(5'-triphosphoryl-3',4'-trihydroxy-2'-oxopentyl)- amino-4-oxopyrimidine => H2O + 7,8-Dihydroneopterin 3'-triphosphate | cytosol | 3.5.4.16 | fhw:RN87_01610 or fus:HMPREF0409_01019 | -
Dihydroneopterin triphosphate pyrophosphatase | 7,8-Dihydroneopterin 3'-triphosphate + H2O => Dihydroneopterin phosphate + PPi + H+ | cytosol | 3.6.1.-, 3.6.1.67 | pdag:4362423_00133 | -
Molybdenum Cofactor Biosynthesis Protein 1 | H2O + GTP => 8-amino-2,12,12-trihydroxy-4,4a,5a,6,9,10,11,11a,12,12a-decahydro-[1,3,2]dioxaphosphinino[4',5':5,6]pyrano[3,2-g]pteridine 2-oxide + PPi + H+ | cytosol | 4.1.99.18 | peg:E5R92_02260 | -
Dihydroneopterin Aldolase | Dihydroneopterin <=> Glycolaldehyde + 6-hydroxymethyl dihydropterin | cytosol | 4.1.2.25 | fhw:RN87_01605 | -
2-amino-4-hydroxy-6-hydroxymethyldihydropteridine diphosphokinase | ATP + 6-hydroxymethyl dihydropterin <=> AMP + 2 H+ + 2-Amino-4-hydroxy-6-hydroxymethyl-7-8-dihydropteridinediphosphate | cytosol | 2.7.6.3 | fhw:RN87_01605 | -

Genes: pdag:4362423_00133, fhw:RN87_01600, fnu:FN1014, erm:EYR00_09860, fhw:RN87_01205, fhw:RN87_01200, fhw:RN87_01610, fus:HMPREF0409_01019, peg:E5R92_02260, fhw:RN87_01605, fnu:FN1729